Retinol metabolism in Lactiplantibacillus plantarum
Subsystem of Lactobacillus plantarum strain Nizo1840 (Tjmoutinho/Lactobacillus), a genome-scale metabolic model of Lactiplantibacillus plantarum. It holds 4 reactions and 6 genes.
The model file names no subsystems; reactions are grouped by the subsystem or pathway that their identifiers have in BiGG, VMH, KEGG or MetaCyc, so a group may be only a fragment of its pathway.

1. Palmitoyl-CoA:retinol O-acyltransferase (rxn01701_c), EC 2.3.1.76
   Palmitoyl-CoA + Retinol <-> CoA + Retinol palmitate  (cytosol)
   Genes: 1590_._230_._peg_._1648

2. Acyl-CoA:retinol O-acyltransferase (rxn06160_c), EC 2.3.1.76
   Retinol + Acyl-CoA <-> CoA + H+ + Retinyl ester  (cytosol)
   Genes: 1590_._230_._peg_._1648

3. Retinol:NAD+ oxidoreductase (rxn01530_c), EC 1.1.1.1, 1.1.1.105
   NAD + Retinol <-> NADH + H+ + Retinal  (cytosol)
   Genes: 1590_._230_._peg_._1116 or 1590_._230_._peg_._1224 or 1590_._230_._peg_._2291 or 1590_._230_._peg_._2563 or 1590_._230_._peg_._3159

4. Palmitoyl-CoA:retinol O-acyltransferase (rxn11892_c), EC 2.3.1.76
   Palmitoyl-CoA + 11-cis-Retinol <-> CoA + 11-cis-Retinyl palmitate  (cytosol)
   Genes: 1590_._230_._peg_._1648